# Biosynthesis of secondary metabolites - Helicobacter pylori J99 (part 1 of 2)
KEGG pathway hpj01110
Organism: Helicobacter pylori J99 (Prokaryotes > Bacteria > Campylobacterota > Helicobacter)
Genes are placed on KEGG's reference pathway by orthology. The organism may not use every step.
Class: Pathway map

Heme biosynthesis, plants and bacteria, glutamate => heme (module M00121, complete in this genome)
1. L-Glutamate <=> L-Glutamyl-tRNA(Glu). tRNA(Glu) + L-Glutamate + ATP <=> L-Glutamyl-tRNA(Glu) + Diphosphate + AMP (R05578, EC 6.1.1.17). Catalysed by glutamyl-tRNA synthetase: gltX_1 (jhp_0428), gltX_2 (jhp_0588).
2. L-Glutamyl-tRNA(Glu) <=> (S)-4-Amino-5-oxopentanoate. L-Glutamyl-tRNA(Glu) + NADPH + H+ <=> (S)-4-Amino-5-oxopentanoate + tRNA(Glu) + NADP+ (R04109, EC 1.2.1.70). Catalysed by glutamyl-tRNA reductase: hemA (jhp_0224).
3. (S)-4-Amino-5-oxopentanoate <=> 5-Aminolevulinate. 5-Aminolevulinate <=> (S)-4-Amino-5-oxopentanoate (R02272, EC 5.4.3.8). Catalysed by glutamate-1-semialdehyde 2,1-aminomutase: hemL (jhp_0291).
4. 5-Aminolevulinate <=> Porphobilinogen. 2 5-Aminolevulinate <=> Porphobilinogen + 2 H2O (R00036, EC 4.2.1.24). Catalysed by porphobilinogen synthase: hemB (jhp_0150).
5. Porphobilinogen <=> Hydroxymethylbilane. 4 Porphobilinogen + H2O <=> Hydroxymethylbilane + 4 Ammonia (R00084, EC 2.5.1.61). Catalysed by hydroxymethylbilane synthase: hemC (jhp_0222).
6. Hydroxymethylbilane <=> Uroporphyrinogen III. Hydroxymethylbilane <=> Uroporphyrinogen III + H2O (R03165, EC 4.2.1.75). Catalysed by uroporphyrinogen-III synthase: hemD (jhp_1145).
7. Uroporphyrinogen III <=> Coproporphyrinogen III. Uroporphyrinogen III <=> Coproporphyrinogen III + 4 CO2 (R03197, EC 4.1.1.37). Catalysed by uroporphyrinogen decarboxylase: hemE (jhp_0551).
8. Coproporphyrinogen III <=> Protoporphyrinogen IX. Coproporphyrinogen III + 2 S-Adenosyl-L-methionine <=> Protoporphyrinogen IX + 2 CO2 + 2 L-Methionine + 2 5'-Deoxyadenosine (R06895, EC 1.3.98.3). Catalysed by oxygen-independent coproporphyrinogen III oxidase: hemN_1 (jhp_0610).
9. Protoporphyrinogen IX => Protoporphyrin. Protoporphyrinogen IX + 3 Acceptor <=> Protoporphyrin + 3 Reduced acceptor (R12605, EC 1.3.99.-). Catalysed by protoporphyrinogen IX oxidase: jhp_1377.
10. Protoporphyrin <=> Heme. Protoporphyrin + Fe2+ <=> Heme + 2 H+ (R00310, EC 4.98.1.1). Catalysed by protoporphyrin/coproporphyrin ferrochelatase: hemH (jhp_1005).

Shikimate pathway, phosphoenolpyruvate + erythrose-4P => chorismate (module M00022, complete in this genome)
1. Phosphoenolpyruvate + D-Erythrose 4-phosphate <=> 2-Dehydro-3-deoxy-D-arabino-heptonate 7-phosphate. Phosphoenolpyruvate + D-Erythrose 4-phosphate + H2O <=> 2-Dehydro-3-deoxy-D-arabino-heptonate 7-phosphate + Orthophosphate (R01826, EC 2.5.1.54). Catalysed by 3-deoxy-7-phosphoheptulonate synthase: aroF (jhp_0122).
2. 2-Dehydro-3-deoxy-D-arabino-heptonate 7-phosphate <=> 3-Dehydroquinate. 2-Dehydro-3-deoxy-D-arabino-heptonate 7-phosphate <=> 3-Dehydroquinate + Orthophosphate (R03083, EC 4.2.3.4). Catalysed by 3-dehydroquinate synthase: aroB (jhp_0268).
3. 3-Dehydroquinate <=> 3-Dehydroshikimate. 3-Dehydroquinate <=> 3-Dehydroshikimate + H2O (R03084, EC 4.2.1.10). Catalysed by 3-dehydroquinate dehydratase II: aroD (jhp_0386).
4. 3-Dehydroshikimate <=> Shikimate. Shikimate + NADP+ <=> 3-Dehydroshikimate + NADPH + H+ (R02413, EC 1.1.1.25). Catalysed by shikimate dehydrogenase: aroE (jhp_1170).
5. Shikimate <=> Shikimate 3-phosphate. ATP + Shikimate <=> ADP + Shikimate 3-phosphate (R02412, EC 2.7.1.71). Catalysed by shikimate kinase: aroK (jhp_0145).
6. Shikimate 3-phosphate <=> 5-O-(1-Carboxyvinyl)-3-phosphoshikimate. Phosphoenolpyruvate + Shikimate 3-phosphate <=> Orthophosphate + 5-O-(1-Carboxyvinyl)-3-phosphoshikimate (R03460, EC 2.5.1.19). Catalysed by 3-phosphoshikimate 1-carboxyvinyltransferase: aroA (jhp_0980).
7. 5-O-(1-Carboxyvinyl)-3-phosphoshikimate <=> Chorismate. 5-O-(1-Carboxyvinyl)-3-phosphoshikimate <=> Chorismate + Orthophosphate (R01714, EC 4.2.3.5). Catalysed by chorismate synthase: aroC (jhp_0608).

Tryptophan biosynthesis, chorismate => tryptophan (module M00023, complete in this genome)
1. Chorismate <=> Anthranilate. Chorismate + Ammonia <=> Anthranilate + Pyruvate + H2O (R00985, EC 4.1.3.27). Catalysed by anthranilate synthase component I: trpE (jhp_1203); anthranilate synthase component II: trpG (jhp_1202). Alternatively: Chorismate + L-Glutamine <=> Anthranilate + Pyruvate + L-Glutamate (R00986, EC 4.1.3.27). Catalysed by anthranilate synthase component I: trpE; anthranilate synthase component II: trpG.
2. Anthranilate <=> N-(5-Phospho-D-ribosyl)anthranilate. N-(5-Phospho-D-ribosyl)anthranilate + Diphosphate <=> Anthranilate + 5-Phospho-alpha-D-ribose 1-diphosphate (R01073, EC 2.4.2.18). Catalysed by anthranilate phosphoribosyltransferase: trpD (jhp_1201).
3. N-(5-Phospho-D-ribosyl)anthranilate <=> 1-(2-Carboxyphenylamino)-1-deoxy-D-ribulose 5-phosphate (R03509, EC 5.3.1.24). Catalysed by indole-3-glycerol phosphate synthase / phosphoribosylanthranilate isomerase: trpC (jhp_1200).
4. 1-(2-Carboxyphenylamino)-1-deoxy-D-ribulose 5-phosphate <=> Indoleglycerol phosphate. 1-(2-Carboxyphenylamino)-1-deoxy-D-ribulose 5-phosphate <=> Indoleglycerol phosphate + CO2 + H2O (R03508, EC 4.1.1.48). Catalysed by indole-3-glycerol phosphate synthase: jhp_0261; indole-3-glycerol phosphate synthase / phosphoribosylanthranilate isomerase: trpC.
5. Indoleglycerol phosphate <=> L-Tryptophan. L-Serine + Indoleglycerol phosphate <=> L-Tryptophan + D-Glyceraldehyde 3-phosphate + H2O (R02722, EC 4.2.1.20). Catalysed by tryptophan synthase alpha chain: trpA (jhp_1198); tryptophan synthase beta chain: trpB (jhp_1199).

Threonine biosynthesis, aspartate => homoserine => threonine (module M00018, complete in this genome)
1. L-Aspartate <=> 4-Phospho-L-aspartate. ATP + L-Aspartate <=> ADP + 4-Phospho-L-aspartate (R00480, EC 2.7.2.4). Catalysed by aspartate kinase: lysC (jhp_1150).
2. 4-Phospho-L-aspartate <=> L-Aspartate 4-semialdehyde. L-Aspartate 4-semialdehyde + Orthophosphate + NADP+ <=> 4-Phospho-L-aspartate + NADPH + H+ (R02291, EC 1.2.1.11). Catalysed by aspartate-semialdehyde dehydrogenase: asd (jhp_1114).
3. L-Aspartate 4-semialdehyde <=> L-Homoserine. L-Homoserine + NAD+ <=> L-Aspartate 4-semialdehyde + NADH + H+ (R01773, EC 1.1.1.3). Catalysed by homoserine dehydrogenase: hom (jhp_0761). Alternatively: L-Homoserine + NADP+ <=> L-Aspartate 4-semialdehyde + NADPH + H+ (R01775, EC 1.1.1.3). Catalysed by homoserine dehydrogenase: hom.
4. L-Homoserine <=> O-Phospho-L-homoserine. ATP + L-Homoserine <=> ADP + O-Phospho-L-homoserine (R01771, EC 2.7.1.39). Catalysed by homoserine kinase: thrB (jhp_0375).
5. O-Phospho-L-homoserine <=> L-Threonine. O-Phospho-L-homoserine + H2O <=> L-Threonine + Orthophosphate (R01466, EC 4.2.3.1). Catalysed by threonine synthase: thrC (jhp_0090).

Cysteine biosynthesis, serine => cysteine (module M00021, complete in this genome)
1. L-Serine <=> O-Acetyl-L-serine. L-Serine + Acetyl-CoA <=> O-Acetyl-L-serine + CoA (R00586, EC 2.3.1.30). Catalysed by serine O-acetyltransferase: cysE (jhp_1133).
2. O-Acetyl-L-serine + Hydrogen sulfide <=> L-Cysteine. O-Acetyl-L-serine + Hydrogen sulfide <=> L-Cysteine + Acetate (R00897, EC 2.5.1.47). Catalysed by cysteine synthase: cysK (jhp_0099).

Riboflavin biosynthesis, plants and bacteria, GTP => riboflavin/FMN/FAD (module M00125, partly present)
1. GTP <=> 2,5-Diamino-6-(5-phospho-D-ribosylamino)pyrimidin-4(3H)-one. GTP + 4 H2O <=> Formate + 2,5-Diamino-6-(5-phospho-D-ribosylamino)pyrimidin-4(3H)-one + 2 Orthophosphate (R00425, EC 3.5.4.25). Catalysed by GTP cyclohydrolase II: ribA (jhp_0738); 3,4-dihydroxy 2-butanone 4-phosphate synthase / GTP cyclohydrolase II: ribBA (jhp_0740).
2. 2,5-Diamino-6-(5-phospho-D-ribosylamino)pyrimidin-4(3H)-one <=> 5-Amino-6-(5'-phosphoribosylamino)uracil. 2,5-Diamino-6-(5-phospho-D-ribosylamino)pyrimidin-4(3H)-one + H2O <=> 5-Amino-6-(5'-phosphoribosylamino)uracil + Ammonia (R03459, EC 3.5.4.26). Catalysed by diaminohydroxyphosphoribosylaminopyrimidine deaminase / 5-amino-6-(5-phosphoribosylamino)uracil reductase: ribD (jhp_1398).
3. 5-Amino-6-(5'-phosphoribosylamino)uracil <=> 5-Amino-6-(5'-phospho-D-ribitylamino)uracil. 5-Amino-6-(5'-phospho-D-ribitylamino)uracil + NADP+ <=> 5-Amino-6-(5'-phosphoribosylamino)uracil + NADPH + H+ (R03458, EC 1.1.1.193). Catalysed by diaminohydroxyphosphoribosylaminopyrimidine deaminase / 5-amino-6-(5-phosphoribosylamino)uracil reductase: ribD.
4. 5-Amino-6-(5'-phospho-D-ribitylamino)uracil <=> 5-Amino-6-(1-D-ribitylamino)uracil. Reaction R07280. No gene is listed for this step.
5. New starting compound: D-Ribulose 5-phosphate <=> L-3,4-Dihydroxybutan-2-one 4-phosphate. D-Ribulose 5-phosphate <=> L-3,4-Dihydroxybutan-2-one 4-phosphate + Formate (R07281, EC 4.1.99.12). Catalysed by 3,4-dihydroxy 2-butanone 4-phosphate synthase / GTP cyclohydrolase II: ribBA.
6. 5-Amino-6-(1-D-ribitylamino)uracil + L-3,4-Dihydroxybutan-2-one 4-phosphate <=> 6,7-Dimethyl-8-(D-ribityl)lumazine. 5-Amino-6-(1-D-ribitylamino)uracil + L-3,4-Dihydroxybutan-2-one 4-phosphate <=> 6,7-Dimethyl-8-(D-ribityl)lumazine + 2 H2O + Orthophosphate (R04457, EC 2.5.1.78). Catalysed by 6,7-dimethyl-8-ribityllumazine synthase: ribE (jhp_0002).
7. 6,7-Dimethyl-8-(D-ribityl)lumazine <=> Riboflavin. 2 6,7-Dimethyl-8-(D-ribityl)lumazine <=> Riboflavin + 5-Amino-6-(1-D-ribitylamino)uracil (R00066, EC 2.5.1.9). Catalysed by riboflavin synthase: ribC (jhp_1482).
8. Riboflavin <=> FMN. ATP + Riboflavin <=> ADP + FMN (R00549, EC 2.7.1.26). Catalysed by riboflavin kinase / FMN adenylyltransferase: ribF (jhp_0338).
9. FMN <=> FAD. ATP + FMN <=> Diphosphate + FAD (R00161, EC 2.7.7.2). Catalysed by riboflavin kinase / FMN adenylyltransferase: ribF.

C5 isoprenoid biosynthesis, non-mevalonate pathway (module M00096, partly present)
1. D-Glyceraldehyde 3-phosphate + Pyruvate <=> 1-Deoxy-D-xylulose 5-phosphate. Pyruvate + D-Glyceraldehyde 3-phosphate <=> 1-Deoxy-D-xylulose 5-phosphate + CO2 (R05636, EC 2.2.1.7). Catalysed by 1-deoxy-D-xylulose-5-phosphate synthase: dxs (jhp_0328).
2. 1-Deoxy-D-xylulose 5-phosphate <=> 2-C-Methyl-D-erythritol 4-phosphate. 2-C-Methyl-D-erythritol 4-phosphate + NADP+ <=> 1-Deoxy-D-xylulose 5-phosphate + NADPH + H+ (R05688, EC 1.1.1.267). Catalysed by 1-deoxy-D-xylulose-5-phosphate reductoisomerase: jhp_0202.
3. 2-C-Methyl-D-erythritol 4-phosphate <=> 4-(Cytidine 5'-diphospho)-2-C-methyl-D-erythritol. 2-C-Methyl-D-erythritol 4-phosphate + CTP <=> 4-(Cytidine 5'-diphospho)-2-C-methyl-D-erythritol + Diphosphate (R05633, EC 2.7.7.60). Catalysed by 2-C-methyl-D-erythritol 4-phosphate cytidylyltransferase / 2-C-methyl-D-erythritol 2,4-cyclodiphosphate synthase: jhp_0404.
4. 4-(Cytidine 5'-diphospho)-2-C-methyl-D-erythritol <=> 2-Phospho-4-(cytidine 5'-diphospho)-2-C-methyl-D-erythritol. 4-(Cytidine 5'-diphospho)-2-C-methyl-D-erythritol + ATP <=> 2-Phospho-4-(cytidine 5'-diphospho)-2-C-methyl-D-erythritol + ADP (R05634, EC 2.7.1.148). Catalysed by 4-diphosphocytidyl-2-C-methyl-D-erythritol kinase: jhp_1336.
5. 2-Phospho-4-(cytidine 5'-diphospho)-2-C-methyl-D-erythritol <=> 2-C-Methyl-D-erythritol 2,4-cyclodiphosphate. 2-Phospho-4-(cytidine 5'-diphospho)-2-C-methyl-D-erythritol <=> 2-C-Methyl-D-erythritol 2,4-cyclodiphosphate + CMP (R05637, EC 4.6.1.12). Catalysed by 2-C-methyl-D-erythritol 4-phosphate cytidylyltransferase / 2-C-methyl-D-erythritol 2,4-cyclodiphosphate synthase: jhp_0404.
6. 2-C-Methyl-D-erythritol 2,4-cyclodiphosphate <=> 1-Hydroxy-2-methyl-2-butenyl 4-diphosphate. 2-C-Methyl-D-erythritol 2,4-cyclodiphosphate + 2 Reduced ferredoxin <=> 1-Hydroxy-2-methyl-2-butenyl 4-diphosphate + H2O + 2 Oxidized ferredoxin (R08689, EC 1.17.7.1). Catalysed by (E)-4-hydroxy-3-methylbut-2-enyl-diphosphate synthase: jhp_0569. Alternatively: 1-Hydroxy-2-methyl-2-butenyl 4-diphosphate + H2O + Oxidized flavodoxin <=> 2-C-Methyl-D-erythritol 2,4-cyclodiphosphate + Reduced flavodoxin (R10859, EC 1.17.7.3). Catalysed by (E)-4-hydroxy-3-methylbut-2-enyl-diphosphate synthase: jhp_0569.
7. 1-Hydroxy-2-methyl-2-butenyl 4-diphosphate <=> Isopentenyl diphosphate. 1-Hydroxy-2-methyl-2-butenyl 4-diphosphate + 2 Reduced ferredoxin + 2 H+ <=> Isopentenyl diphosphate + 2 Oxidized ferredoxin + H2O (R05884, EC 1.17.7.4). Catalysed by 4-hydroxy-3-methylbut-2-en-1-yl diphosphate reductase: lytB (jhp_0981).
8. Isopentenyl diphosphate <=> Dimethylallyl diphosphate. Reaction R01123. No gene is listed for this step.

Lysine biosynthesis, DAP aminotransferase pathway, aspartate => lysine (module M00527, partly present)
1. L-Aspartate <=> 4-Phospho-L-aspartate. Reaction R00480 (lysC), as in step 1 of module M00018.
2. 4-Phospho-L-aspartate <=> L-Aspartate 4-semialdehyde. Reaction R02291 (asd), as in step 2 of module M00018.
3. L-Aspartate 4-semialdehyde <=> (2S,4S)-4-Hydroxy-2,3,4,5-tetrahydrodipicolinate. L-Aspartate 4-semialdehyde + Pyruvate <=> (2S,4S)-4-Hydroxy-2,3,4,5-tetrahydrodipicolinate + H2O (R10147, EC 4.3.3.7). Catalysed by 4-hydroxy-tetrahydrodipicolinate synthase: dapA (jhp_0410).
4. (2S,4S)-4-Hydroxy-2,3,4,5-tetrahydrodipicolinate <=> 2,3,4,5-Tetrahydrodipicolinate. 2,3,4,5-Tetrahydrodipicolinate + NAD+ + H2O <=> (2S,4S)-4-Hydroxy-2,3,4,5-tetrahydrodipicolinate + NADH + H+ (R04198, EC 1.17.1.8). Catalysed by 4-hydroxy-tetrahydrodipicolinate reductase: dapB (jhp_0460). Alternatively: 2,3,4,5-Tetrahydrodipicolinate + NADP+ + H2O <=> (2S,4S)-4-Hydroxy-2,3,4,5-tetrahydrodipicolinate + NADPH + H+ (R04199, EC 1.17.1.8). Catalysed by 4-hydroxy-tetrahydrodipicolinate reductase: dapB.
5. 2,3,4,5-Tetrahydrodipicolinate <=> LL-2,6-Diaminoheptanedioate. Reaction R07613. No gene is listed for this step.
6. LL-2,6-Diaminoheptanedioate <=> meso-2,6-Diaminoheptanedioate (R02735, EC 5.1.1.7). Catalysed by diaminopimelate epimerase: dapF (jhp_0513).
7. meso-2,6-Diaminoheptanedioate <=> L-Lysine. meso-2,6-Diaminoheptanedioate <=> L-Lysine + CO2 (R00451, EC 4.1.1.20). Catalysed by diaminopimelate decarboxylase: lysA (jhp_0275).

Valine/isoleucine biosynthesis, pyruvate => valine / 2-oxobutanoate => isoleucine (module M00019, partly present)
1. Pyruvate <=> (S)-2-Acetolactate. Reaction R00226. No gene is listed for this step.
2. (S)-2-Acetolactate <=> 3-Hydroxy-3-methyl-2-oxobutanoic acid (R05071, EC 1.1.1.86). Catalysed by ketol-acid reductoisomerase: ilvC (jhp_0313).
3. 3-Hydroxy-3-methyl-2-oxobutanoic acid <=> (R)-2,3-Dihydroxy-3-methylbutanoate. (R)-2,3-Dihydroxy-3-methylbutanoate + NADP+ <=> 3-Hydroxy-3-methyl-2-oxobutanoic acid + NADPH + H+ (R04440, EC 1.1.1.86). Catalysed by ketol-acid reductoisomerase: ilvC.
* Alternative to steps 2-3: (S)-2-Acetolactate => (R)-2,3-Dihydroxy-3-methylbutanoate. (R)-2,3-Dihydroxy-3-methylbutanoate + NADP+ <=> (S)-2-Acetolactate + NADPH + H+ (R04439, EC 1.1.1.86). Catalysed by ketol-acid reductoisomerase: ilvC.
4. (R)-2,3-Dihydroxy-3-methylbutanoate <=> 3-Methyl-2-oxobutanoic acid. Reaction R04441. No gene is listed for this step.
5. 3-Methyl-2-oxobutanoic acid <=> L-Valine. L-Valine + 2-Oxoglutarate <=> 3-Methyl-2-oxobutanoic acid + L-Glutamate (R01214, EC 2.6.1.42). Catalysed by branched-chain amino acid aminotransferase: ilvE (jhp_1361).
6. New starting compound: 2-Oxobutanoate <=> (S)-2-Aceto-2-hydroxybutanoate. Reaction R08648. No gene is listed for this step.
7. (S)-2-Aceto-2-hydroxybutanoate <=> (R)-3-Hydroxy-3-methyl-2-oxopentanoate (R05069, EC 1.1.1.86). Catalysed by ketol-acid reductoisomerase: ilvC.
8. (R)-3-Hydroxy-3-methyl-2-oxopentanoate <=> (R)-2,3-Dihydroxy-3-methylpentanoate. (R)-2,3-Dihydroxy-3-methylpentanoate + NADP+ <=> (R)-3-Hydroxy-3-methyl-2-oxopentanoate + NADPH + H+ (R05068, EC 1.1.1.86). Catalysed by ketol-acid reductoisomerase: ilvC.
9. (R)-2,3-Dihydroxy-3-methylpentanoate <=> (S)-3-Methyl-2-oxopentanoic acid. Reaction R05070. No gene is listed for this step.
10. (S)-3-Methyl-2-oxopentanoic acid <=> L-Isoleucine. L-Isoleucine + 2-Oxoglutarate <=> (S)-3-Methyl-2-oxopentanoic acid + L-Glutamate (R02199, EC 2.6.1.42). Catalysed by branched-chain amino acid aminotransferase: ilvE.

Pantothenate biosynthesis, valine/L-aspartate => pantothenate (module M00119, partly present)
1. L-Valine <=> 3-Methyl-2-oxobutanoic acid. Reaction R01214 (ilvE), as in step 5 of module M00019.
2. 3-Methyl-2-oxobutanoic acid <=> 2-Dehydropantoate. 5,10-Methylenetetrahydrofolate + 3-Methyl-2-oxobutanoic acid + H2O <=> Tetrahydrofolate + 2-Dehydropantoate (R01226, EC 2.1.2.11). Catalysed by 3-methyl-2-oxobutanoate hydroxymethyltransferase: panB (jhp_0367).
3. 2-Dehydropantoate <=> (R)-Pantoate. Reaction R02472. No gene is listed for this step.
4. New starting compound: L-Aspartate <=> beta-Alanine. L-Aspartate <=> beta-Alanine + CO2 (R00489, EC 4.1.1.11). Catalysed by aspartate 1-decarboxylase: panD (jhp_0030).
5. (R)-Pantoate + beta-Alanine <=> Pantothenate. ATP + (R)-Pantoate + beta-Alanine <=> AMP + Diphosphate + Pantothenate (R02473, EC 6.3.2.1). Catalysed by pantoate--beta-alanine ligase: panC (jhp_0006).

C10-C20 isoprenoid biosynthesis, bacteria (module M00364, partly present)
1. Dimethylallyl diphosphate + Isopentenyl diphosphate <=> Geranyl diphosphate. Dimethylallyl diphosphate + Isopentenyl diphosphate <=> Diphosphate + Geranyl diphosphate (R01658, EC 2.5.1.1). Catalysed by farnesyl diphosphate synthase: ispA (jhp_0864).
2. Geranyl diphosphate + Isopentenyl diphosphate <=> trans,trans-Farnesyl diphosphate. Geranyl diphosphate + Isopentenyl diphosphate <=> Diphosphate + trans,trans-Farnesyl diphosphate (R02003, EC 2.5.1.10). Catalysed by farnesyl diphosphate synthase: ispA.
3. trans,trans-Farnesyl diphosphate + Isopentenyl diphosphate <=> Geranylgeranyl diphosphate. Reaction R02061. No gene is listed for this step.

Further reactions
* Acetyl-CoA <=> Acetoacetyl-CoA. 2 Acetyl-CoA <=> CoA + Acetoacetyl-CoA (R00238, EC 2.3.1.9). Catalysed by acetyl-CoA C-acetyltransferase: thl (jhp_0638).
* trans-Anhydromevalonate 5-phosphate <=> Isopentenyl phosphate. trans-Anhydromevalonate 5-phosphate <=> Isopentenyl phosphate + CO2 (R12895, EC 4.1.1.126). Catalysed by flavin prenyltransferase: ubiD (jhp_1369).
* Glycolate + Oxygen <=> Glyoxylate + Hydrogen peroxide (R00475, EC 1.1.3.15). Catalysed by glycolate dehydrogenase FAD-linked subunit: glcD (jhp_0459).
* Hydrogen peroxide <=> Oxygen. 2 Hydrogen peroxide <=> Oxygen + 2 H2O (R00009, EC 1.11.1.6). Catalysed by catalase: jhp_0437, katA (jhp_0809).
* Glycine <=> L-Serine. 5,10-Methylenetetrahydrofolate + Glycine + H2O <=> Tetrahydrofolate + L-Serine (R00945, EC 2.1.2.1). Catalysed by glycine hydroxymethyltransferase: glyA (jhp_0171).
* Demethylmenaquinol <=> Menaquinol. Demethylmenaquinol + S-Adenosyl-L-methionine <=> Menaquinol + S-Adenosyl-L-homocysteine (R09736, EC 2.1.1.163). Catalysed by demethylmenaquinone methyltransferase / 2-methoxy-6-polyprenyl-1,4-benzoquinol methylase: ubiE (jhp_1376).
* 4-Hydroxybenzoate + all-trans-Polyprenyl diphosphate <=> 4-Hydroxy-3-polyprenylbenzoate. all-trans-Polyprenyl diphosphate + 4-Hydroxybenzoate <=> 4-Hydroxy-3-polyprenylbenzoate + Diphosphate (R05000, EC 2.5.1.39). Catalysed by 4-hydroxybenzoate polyprenyltransferase: ubiA (jhp_1278).
* 4-Hydroxy-3-polyprenylbenzoate <=> 2-Polyprenylphenol. 2-Polyprenylphenol + CO2 <=> 4-Hydroxy-3-polyprenylbenzoate (R04985, EC 4.1.1.98). Catalysed by 4-hydroxy-3-polyprenylbenzoate decarboxylase: jhp_0985; flavin prenyltransferase: ubiD.
* 2-Methoxy-6-all-trans-polyprenyl-1,4-benzoquinol <=> 5-Methoxy-2-methyl-3-(all-trans-polyprenyl)benzene-1,4-diol. S-Adenosyl-L-methionine + 2-Methoxy-6-all-trans-polyprenyl-1,4-benzoquinol <=> S-Adenosyl-L-homocysteine + 5-Methoxy-2-methyl-3-(all-trans-polyprenyl)benzene-1,4-diol (R09737, EC 2.1.1.201). Catalysed by demethylmenaquinone methyltransferase / 2-methoxy-6-polyprenyl-1,4-benzoquinol methylase: ubiE.
* D-Mannose 6-phosphate <=> D-Mannose 1-phosphate (R01818, EC 5.4.2.8). Catalysed by phosphomannomutase / phosphoglucomutase: jhp_1196.
* D-Mannose 1-phosphate <=> GDP-mannose. GTP + D-Mannose 1-phosphate <=> Diphosphate + GDP-mannose (R00885, EC 2.7.7.13). Catalysed by mannose-1-phosphate guanylyltransferase: manC (jhp_0037).
* Anthraniloyl-CoA <=> 2-Methylquinolin-4-ol. Anthraniloyl-CoA + 2 Malonyl-CoA <=> 2-Methylquinolin-4-ol + 3 CO2 + 3 CoA (R12049, EC 2.3.1.-). Catalysed by acyl carrier protein: acpP (jhp_0506).
* Indoleglycerol phosphate <=> Indole. Indoleglycerol phosphate <=> Indole + D-Glyceraldehyde 3-phosphate (R02340, EC 4.2.1.20). Catalysed by tryptophan synthase alpha chain: trpA; tryptophan synthase beta chain: trpB.
* L-Methionine <=> S-Adenosyl-L-methionine. Orthophosphate + Diphosphate + S-Adenosyl-L-methionine <=> ATP + L-Methionine + H2O (R00177, EC 2.5.1.6). Catalysed by S-adenosylmethionine synthetase: metK (jhp_0183).
* Acetyl-CoA + Oxaloacetate <=> Citrate. Citrate + CoA <=> Acetyl-CoA + H2O + Oxaloacetate (R00351, EC 2.3.3.1). Catalysed by citrate synthase: gltA (jhp_0022).
* Citrate <=> cis-Aconitate. Citrate <=> cis-Aconitate + H2O (R01325, EC 4.2.1.3). Catalysed by aconitate hydratase 2 / 2-methylisocitrate dehydratase: acnB (jhp_0716).
* cis-Aconitate <=> Isocitrate. Isocitrate <=> cis-Aconitate + H2O (R01900, EC 4.2.1.3). Catalysed by aconitate hydratase 2 / 2-methylisocitrate dehydratase: acnB.
* Ammonia <=> L-Glutamine. ATP + L-Glutamate + Ammonia <=> ADP + Orthophosphate + L-Glutamine (R00253, EC 6.3.1.2). Catalysed by glutamine synthetase: glnA (jhp_0461).
* L-Glutamine <=> Carbamoyl phosphate. 2 ATP + L-Glutamine + HCO3- + H2O <=> 2 ADP + Orthophosphate + L-Glutamate + Carbamoyl phosphate (R00575, EC 6.3.5.5). Catalysed by carbamoyl-phosphate synthase large subunit: carB (jhp_0853); carbamoyl-phosphate synthase small subunit: carA (jhp_1158).
* Chorismate <=> Prephenate (R01715, EC 5.4.99.5). Catalysed by chorismate mutase: jhp_0276.
* Phenylpyruvate <=> L-Phenylalanine. L-Phenylalanine + 2-Oxoglutarate <=> Phenylpyruvate + L-Glutamate (R00694, EC 2.6.1.1). Catalysed by aspartate aminotransferase: aspB (jhp_0615).
* trans,trans-Farnesyl diphosphate <=> di-trans,poly-cis-Undecaprenyl diphosphate. trans,trans-Farnesyl diphosphate + 8 Isopentenyl diphosphate <=> di-trans,poly-cis-Undecaprenyl diphosphate + 8 Diphosphate (R06447, EC 2.5.1.31). Catalysed by undecaprenyl diphosphate synthase: jhp_1142.
